One subsystem of AGORA2 Campylobacter jejuni subsp jejuni LMG 23210, a genome-scale metabolic model of Campylobacter jejuni subsp jejuni LMG 23210, version 2.01: 4 reactions and 4 genes.

- ATP + Dimethylallyl diphosphate + H+ <-> Isopentenyladenosine-5-triphosphate + Diphosphate in the cytosol. 2-Isopentenyl-diphosphate:ATP delta2-isopentenyltransferase, encoded by WP_002894426.1 or CJE95_RS02625.
- O-Acetyl-L-serine + trans-Zeatin <-> Acetate + H+ + Lupinate in the cytosol. O-Acetyl-L-serine acetate-lyase (adding N6-substituted adenine), encoded by WP_002869831.1.
- ADP + Dimethylallyl diphosphate + H+ <-> Isopnetenyladenosine-5-diphosphate + Diphosphate in the cytosol. 2-Isopentenyl-diphosphate:ADP delta2-isopentenyltransferase, encoded by WP_002894426.1 or CJE95_RS02625.
- 2-[(2R,5Z)-2-Carboxy-4-methylthiazol-5(2H)-ylidene]ethyl phosphate <-> 4-Methyl-5-[2-(phosphonooxy)ethyl]-1,3-thiazole-2-carboxylate in the cytosol. Thiazole tautomerase (TenI), encoded by 889237.3.252_3.peg.

Subsystem: Zeatin biosynthesis